SRR9206245.asm1 (Gibbons-Lab/2021_microbiome_course_data): Propanoate metabolism
Organism: an organism or community that the file does not name
5 reactions and 4 genes.
The model file names no subsystems; reactions are grouped by the subsystem or pathway that their identifiers have in BiGG, VMH, KEGG or MetaCyc, so a group may be only a fragment of its pathway.

1. Acetyl-CoA synthase (propionate), EC 6.2.1.17
   ATP + Coenzyme A + Propionate (n-C3:0) => AMP + Propanoyl-CoA + Diphosphate  (cytosol)
   Genes: k141_98_43
   MetaNetX MNXR95222

2. PACPT_1
   Coenzyme A + Propionyladenylate <=> AMP + Propanoyl-CoA  (cytosol)
   Genes: k141_98_43

3. Propionyl-CoA carboxylase, EC 6.4.1.3
   ATP + Bicarbonate + Propanoyl-CoA => ADP + H+ + (S)-Methylmalonyl-CoA + Phosphate  (cytosol)
   Genes: k141_105_6 or k141_30_105 or k141_94_43
   Rhea 23720, 23721; KEGG R01859; MetaNetX MNXR103100

4. APAT_1
   ATP + Propionate (n-C3:0) <=> Propionyladenylate + Diphosphate  (cytosol)
   Genes: k141_98_43

5. (S)-Methylmalonate semialdehyde:NAD+ oxidoreductase (CoA-propanoylating), EC 1.2.1.27
   Coenzyme A + (S)-Methylmalonate semialdehyde + Nicotinamide adenine dinucleotide => CO2 + Nicotinamide adenine dinucleotide - reduced + Propanoyl-CoA  (cytosol)
   Rhea 31047, 31048; KEGG R00935; MetaNetX MNXR101666